TRUNC_070 (petemeng/metagenomics-best-practices): aerobic respiration I (cytochrome c)
Organism: an organism or community that the file does not name
7 reactions and 1 gene.

1. fumarate reductase, EC 1.3.5.1
   Fumarate + Menaquinol 8 → Succinate + Menaquinone 8  (cytosol)
   Genes: TRUNC_070__k141_16170_11

2. fumarate reductase complex (i.e. FRD, involved in anaerobic respiration, repressed in aerobic respiration), EC 1.3.5.1
   Succinate + Ubiquinone-8 → Fumarate + Ubiquinol-8  (cytosol)
   Genes: TRUNC_070__k141_16170_11

3. fumarate reductase, EC 1.3.5.1
   Fumarate + 2-Demethylmenaquinol 8 → Succinate + 2-Demethylmenaquinone 8  (cytosol)
   Genes: TRUNC_070__k141_16170_11

4. Succinic dehydrogenase, EC 1.3.5.1
   Succinate + Ubiquinone-6 → Fumarate + Ubiquinol-6  (cytosol)
   Genes: TRUNC_070__k141_16170_11

5. fumarate reductase, EC 1.3.5.1
   Fumarate + Menaquinol6 → Succinate + Menaquinone6  (cytosol)
   Genes: TRUNC_070__k141_16170_11

6. succinate dehydrogenase (menaquinol 7:0 proton), EC 1.3.5.1
   Fumarate [cytosol] + mql7 [extracellular space] ⇌ Succinate [cytosol] + Menaquinone 7 [extracellular space]
   Genes: TRUNC_070__k141_16170_11

7. succinate dehydrogenase (methylmenaquinol 7: 0proton), EC 1.3.5.1
   Fumarate [cytosol] + methymenaquinol 7 [extracellular space] → Succinate [cytosol] + methylmenaquinone 7 [extracellular space]
   Genes: TRUNC_070__k141_16170_11